AGORA2 Agrobacterium tumefaciens CCNWGS0286: Naphthalene degradation
Organism: Agrobacterium tumefaciens CCNWGS0286
4 reactions and 2 genes.

reaction | equation | compartment | EC | gene rule | PMID
salicylate,NADH:oxygen oxidoreductase | 4-Hydroxymethylsalicylate + 2 H+ + NADH + O2 => 4-Hydroxymethylcatechol + CO2 + H2O + NAD+ | cytosol | 1.14.13.1 | ATCR1_RS02425 | -
salicylate,NADH:oxygen oxidoreductase | 2 H+ + m-Cresotic acid + NADH + O2 => 4-Methylcatechol + CO2 + H2O + NAD+ | cytosol | 1.14.13.1 | ATCR1_RS02425 | -
Acetyl-CoA:acetoacetyl-CoA transferase, alpha subunit (EC 2.8.3.8) | Naphthyl-2-methyl-succinic acid + Succinyl-CoA <=> Naphthyl-2-methyl-succinyl-CoA + Succinate | cytosol | 2.8.3.- | ATCR1_RS07975 and ATCR1_RS07975 | -
salicylate,NADH:oxygen oxidoreductase | 3-Methylsalicylate + 2 H+ + NADH + O2 => 3-Methylcatechol + CO2 + H2O + NAD+ | cytosol | 1.14.13.1 | ATCR1_RS02425 | -